One subsystem of AGORA2 Escherichia coli P0304777 11, a genome-scale metabolic model of Escherichia coli P0304777 11, version 2.01: 27 reactions and 28 genes.

1. 3-hydroxycinnamate hydroxylase, EC 1.14.13.-
   3-hydroxycinnamic acid + H+ + NADH + O2 -> 2,3-dihydroxicinnamic acid + H2O + NAD+  (cytosol)
   Genes: ECP030477711_RS03605

2. 3-(3-hydroxy-phenyl)propionate hydroxylase, EC 1.14.13.-
   3-(3-hydroxy-phenyl)propionate + H+ + NADH + O2 -> 3-(2,3-Dihydroxyphenyl)propanoate + H2O + NAD+  (cytosol)
   Genes: ECP030477711_RS03605

3. Cinnamate dioxygenase, EC 1.14.12.19, 1.14.12.-
   trans-Cinnamate + H+ + NADH + O2 -> cis-3-(3-carboxyethenyl)-3,5-cyclohexadiene-1,2-diol + NAD+  (cytosol)
   Genes: ECP030477711_RS15200 or ECP030477711_RS15205

4. 2,3-dihydroxycinnamate dehydrogenase, EC 1.3.1.87
   cis-3-(3-carboxyethenyl)-3,5-cyclohexadiene-1,2-diol + NAD+ -> 2,3-dihydroxicinnamic acid + H+ + NADH  (cytosol)
   Genes: ECP030477711_RS15215

5. 3-deoxy-D-arabino-heptulosonate 7-phosphate synthetase, EC 4.1.2.15
   D-Erythrose 4-phosphate + H2O + Phosphoenolpyruvate -> 2-Dehydro-3-deoxy-D-arabino-heptonate 7-phosphate + phosphate  (cytosol)
   Genes: unknown genes and (ECP030477711_RS05545 or ECP030477711_RS10885 or ECP030477711_RS15770)

6. 3-dehydroquinate synthase, EC 4.2.3.4
   2-Dehydro-3-deoxy-D-arabino-heptonate 7-phosphate -> 3-Dehydroquinate + phosphate  (cytosol)
   Genes: ECP030477711_RS20025

7. 3-dehydroquinate dehydratase, irreversible, EC 4.2.1.10
   3-Dehydroquinate -> 3-Dehydroshikimate + H2O  (cytosol)
   Genes: ECP030477711_RS10820

8. shikimate dehydrogenase, EC 1.1.1.25
   3-Dehydroshikimate + H+ + NADPH <-> NADP+ + Shikimate  (cytosol)
   Genes: ECP030477711_RS19740 or ECP030477711_RS10815

9. shikimate kinase, EC 2.7.1.71
   ATP + Shikimate -> ADP + H+ + Shikimate 5-phosphate  (cytosol)
   Genes: 1116172.3.3975_1.peg

10. 3-phosphoshikimate 1-carboxyvinyltransferase, EC 2.5.1.19
   Phosphoenolpyruvate + Shikimate 5-phosphate <-> 5-O-(1-Carboxyvinyl)-3-phosphoshikimate + phosphate  (cytosol)
   Genes: 1116172.3.1328_6.peg

11. chorismate synthase, EC 4.2.3.5
   5-O-(1-Carboxyvinyl)-3-phosphoshikimate -> chorismate + phosphate  (cytosol)
   Genes: 1116172.3.2819_9.peg

12. chorismate mutase, EC 5.4.99.5
   chorismate -> Prephenate  (cytosol)
   Genes: 1116172.3.3126_10_13.peg or 1116172.3.3127_10_23.peg

13. L-arogenate:2-oxoglutarate aminotransferase, EC 2.6.1.57
   L-Arogenate + Oxaloacetate <-> L-aspartate + Prephenate  (cytosol)
   Genes: 1116172.3.1348_21.peg or 1116172.3.2491_20.peg or 1116172.3.4748_16.peg or 1116172.3.5068_21.peg

14. prephenate dehydratase, EC 4.2.1.51
   H+ + Prephenate -> CO2 + H2O + keto-phenylpyruvate  (cytosol)
   Genes: 1116172.3.3126_10_13.peg

15. Phenylalanine Transaminase, EC 2.6.1.1, 2.6.1.42, 2.6.1.5, 2.6.1.57, 2.6.1.58, 2.6.1.9
   2-Oxoglutarate + L-phenylalanine <-> L-glutamate + keto-phenylpyruvate  (cytosol)
   Genes: 1116172.3.1348_21.peg or 1116172.3.2491_20.peg or 1116172.3.4748_16.peg or 1116172.3.5068_21.peg

16. Phenylpyruvate:Oxygen Oxidoreductase (Hydroxylating, Decarboxylating), EC 1.13.11.27
   O2 + keto-phenylpyruvate -> 2-Hydroxyphenylacetate + CO2  (cytosol)
   Genes: ECP030477711_RS24720

17. 2-hydroxy-6-ketonona-2,4-dienedioic acid hydrolase, EC 3.7.1.-
   H2O + 2-Hydroxy-6-oxonona-2,4-diene-1,9-dioate -> H+ + 2-Oxopent-4-enoate + Succinate  (cytosol)
   Genes: ECP030477711_RS03615

18. 2-oxopent-4-enoate hydratase, EC 4.2.1.80
   H2O + 2-Oxopent-4-enoate -> 4-Hydroxy-2-oxopentanoate  (cytosol)
   Genes: ECP030477711_RS03620

19. 4-hydroxy-2-oxopentanoate aldolase, EC 4.1.3.39
   4-Hydroxy-2-oxopentanoate -> Acetaldehyde + Pyruvate  (cytosol)
   Genes: ECP030477711_RS03630

20. 2-hydroxy-6-ketononotrienedioate hydrolase, EC 3.7.1.14
   H2O + 2-hydroxy-6-ketononatrienedioate -> Fumarate + H+ + 2-Oxopent-4-enoate  (cytosol)
   Genes: ECP030477711_RS03615

21. Melilotate 3-monooxygenase, EC 1.14.13.4
   H+ + Melilotate + NADH + O2 -> 3-(2,3-Dihydroxyphenyl)propanoate + H2O + NAD+  (cytosol)
   Genes: ECP030477711_RS03605

22. Phenylpropanoate Dioxygenase, EC 1.14.12.19
   H+ + NADH + O2 + Phenylpropanoate -> cis-3-(3-carboxyethyl)-3,5-cyclohexadiene-1,2-diol + NAD+  (cytosol)
   Genes: ECP030477711_RS15200 or ECP030477711_RS15205 or (ECP030477711_RS15220 and ECP030477711_RS15210)

23. 2,3-dihydroxyphenylpropionate dehydrogenase, EC 1.3.1.87
   cis-3-(3-carboxyethyl)-3,5-cyclohexadiene-1,2-diol + NAD+ -> 3-(2,3-Dihydroxyphenyl)propanoate + H+ + NADH  (cytosol)
   Genes: ECP030477711_RS15215

24. Phenylacetaldehyde:NAD+ Oxidoreductase Phenylalanine Metabolism Styrene Degradation, EC 1.2.1.5
   H2O + NAD+ + phenylacetaldehyde -> 2 H+ + NADH + phenylacetate  (cytosol)
   Genes: ECP030477711_RS09230

25. Phenylacetate Coenzyme A Ligase, EC 6.2.1.30
   ATP + CoA + phenylacetate -> AMP + phenylacetyl-CoA(4-) + Diphosphate  (cytosol)
   Genes: ECP030477711_RS09295

26. predicted multicomponent oxygenase/reductase subunit for phenylacetic acid degradation, EC 1.14.13.149
   H2O + O2 + phenylacetyl-CoA(4-) -> cis-dihydrodiol derivative of phenylacetyl-CoA  (cytosol)

27. Beta-ketoadipyl-CoA thiolase, EC 2.3.1.16
   CoA + cis-dihydrodiol derivative of phenylacetyl-CoA + H2O -> Acetyl-CoA + 3-hydroxyadipyl-CoA  (cytosol)

Genes: ECP030477711_RS03605, 1116172.3.3126_10_13.peg, 1116172.3.3127_10_23.peg, 1116172.3.2819_9.peg, ECP030477711_RS15200, ECP030477711_RS15205, ECP030477711_RS05545, ECP030477711_RS10885, ECP030477711_RS15770, ECP030477711_RS15215, ECP030477711_RS20025, ECP030477711_RS10820, ECP030477711_RS03615, ECP030477711_RS03630, 1116172.3.1348_21.peg, 1116172.3.2491_20.peg, 1116172.3.4748_16.peg, 1116172.3.5068_21.peg, ECP030477711_RS03620, ECP030477711_RS09295, ECP030477711_RS24720, ECP030477711_RS15220, ECP030477711_RS15210, 1116172.3.1328_6.peg, ECP030477711_RS19740, ECP030477711_RS10815, 1116172.3.3975_1.peg, ECP030477711_RS09230

Subsystem: Phenylalanine metabolism